NT5014 (franciscozorrilla/melanie_screen_GEMs): Threonine and Lysine Metabolism
Organism: an organism or community that the file does not name
11 reactions and 12 genes.
The model file names no subsystems; reactions are grouped by the subsystem or pathway that their identifiers have in BiGG, VMH, KEGG or MetaCyc, so a group may be only a fragment of its pathway.

- L-Aspartate + ATP <-> 4-Phospho-L-aspartate + ADP in the cytosol. Aspartate kinase (EC 2.7.2.4), encoded by NZ_DS499577_1_809.
- L-Aspartate 4-semialdehyde + Nicotinamide adenine dinucleotide phosphate + Phosphate <-> 4-Phospho-L-aspartate + H+ + Nicotinamide adenine dinucleotide phosphate - reduced in the cytosol. Aspartate-semialdehyde dehydrogenase (EC 1.2.1.11), encoded by NZ_DS499577_1_775.
- L-Allo-threonine + Nicotinamide adenine dinucleotide phosphate <-> L-2-Amino-3-oxobutanoate + H+ + Nicotinamide adenine dinucleotide phosphate - reduced in the cytosol. L-allo-threonine dehydrogenase (EC 1.1.1.381), encoded by NZ_DS499579_1_553.
- L-Homoserine + Nicotinamide adenine dinucleotide phosphate <-> L-Aspartate 4-semialdehyde + H+ + Nicotinamide adenine dinucleotide phosphate - reduced in the cytosol. Homoserine dehydrogenase (NADPH) (EC 1.1.1.3), encoded by NZ_DS499581_1_14.
- L-Aspartate 4-semialdehyde + Pyruvate -> 2,3-Dihydrodipicolinate + H+ + 2 H2O in the cytosol. Dihydrodipicolinate synthase, encoded by NZ_DS499576_1_3 or NZ_DS499579_1_207.
- 2,3-Dihydrodipicolinate + H+ + Nicotinamide adenine dinucleotide phosphate - reduced -> Nicotinamide adenine dinucleotide phosphate + 2,3,4,5-Tetrahydrodipicolinate in the cytosol. Dihydrodipicolinate reductase (NADPH) (EC 1.3.1.26), encoded by NZ_DS499579_1_273.
- H2O + Succinyl-CoA + 2,3,4,5-Tetrahydrodipicolinate -> Coenzyme A + N-Succinyl-2-L-amino-6-oxoheptanedioate in the cytosol. Tetrahydrodipicolinate succinylase (EC 2.3.1.117), encoded by NZ_DS499577_1_807.
- 2-Oxoglutarate + N-Succinyl-LL-2,6-diaminoheptanedioate <-> L-Glutamate + N-Succinyl-2-L-amino-6-oxoheptanedioate in the cytosol. Succinyldiaminopimelate transaminase (EC 2.6.1.17), encoded by NZ_DS499577_1_240.
- H2O + N-Succinyl-LL-2,6-diaminoheptanedioate -> LL-2,6-Diaminoheptanedioate + Succinate in the cytosol. Succinyl-diaminopimelate desuccinylase (EC 3.5.1.18), encoded by NZ_DS499579_1_408.
- LL-2,6-Diaminoheptanedioate <-> Meso-2,6-Diaminoheptanedioate in the cytosol. Diaminopimelate epimerase (EC 5.1.1.7), encoded by NZ_DS499579_1_462.
- H2O + O-Phospho-L-homoserine -> Phosphate + L-Threonine in the cytosol. Threonine synthase (EC 4.2.3.1), encoded by NZ_DS499577_1_354.

Genes: NZ_DS499577_1_775, NZ_DS499577_1_809, NZ_DS499579_1_553, NZ_DS499579_1_462, NZ_DS499579_1_273, NZ_DS499576_1_3, NZ_DS499579_1_207, NZ_DS499581_1_14, NZ_DS499579_1_408, NZ_DS499577_1_240, NZ_DS499577_1_807, NZ_DS499577_1_354